Path2Models BMID000000140307: One carbon pool by folate
Organism: Streptococcus pneumoniae (strain ATCC BAA-255 / R6)
27 reactions and 20 genes.
The model assigns no subsystems; reactions are grouped by the KEGG pathway of their KEGG reaction, so a group may be only a fragment of its pathway. Arrows are two-way because the pipeline did not curate directions.

1. 5,10-Methylenetetrahydrofolate:dUMP C-methyltransferase, EC 2.1.1.45
   (6R)-5,10-methylenetetrahydrofolate + dUMP <-> dTMP + dihydrofolate(2-)  (intracellular)
   Genes: spr0585 or MetaCyc_GJC8_592_MONOMER

2. 5,6,7,8-tetrahydrofolate:NAD+ oxidoreductase, EC 1.5.1.3
   H(+) + NADH(2-) + dihydrofolate(2-) <-> (6S)-5,6,7,8-tetrahydrofolate + NAD(+)  (intracellular)
   Genes: spr1429

3. dihydrofolate:NAD+ oxidoreductase, EC 1.5.1.3
   H(+) + NADH(2-) + folate <-> dihydrofolate(2-) + NAD(+)  (intracellular)
   Genes: spr1429

4. 5,6,7,8-tetrahydrofolate:NADP+ oxidoreductase, EC 1.5.1.3
   H(+) + dihydrofolate(2-) + NADPH <-> NADP(+) + (6S)-5,6,7,8-tetrahydrofolate  (intracellular)
   Genes: spr1429 or MetaCyc_GJC8_1442_MONOMER

5. dihydrofolate:NADP+ oxidoreductase, EC 1.5.1.3
   H(+) + NADPH + folate <-> dihydrofolate(2-) + NADP(+)  (intracellular)
   Genes: spr1429

6. 5-methyltetrahydrofolate:NADP+ oxidoreductase, EC 1.5.1.20, 1.7.99.5
   H(+) + (6R)-5,10-methylenetetrahydrofolate + NADPH <-> 5-methyltetrahydrofolate(2-) + NADP(+)  (intracellular)
   Genes: spr0515

7. 5-methyltetrahydrofolate:NAD+ oxidoreductase, EC 1.5.1.20
   H(+) + NADH(2-) + (6R)-5,10-methylenetetrahydrofolate <-> 5-methyltetrahydrofolate(2-) + NAD(+)  (intracellular)
   Genes: spr0515 or MetaCyc_GJC8_523_MONOMER

8. 5-Methyltetrahydrofolate:L-homocysteine S-methyltransferase, EC 2.1.1.13, 2.1.1.14
   L-methionine zwitterion + (6S)-5,6,7,8-tetrahydrofolate <-> homocysteine zwitterion + 5-methyltetrahydrofolate(2-)  (intracellular)
   Genes: spr0514

9. 5-methyltetrahydrofolate:ferredoxin oxidoreductase, EC 1.5.7.1
   2 H(+) + 2 reduced ferredoxin + (6R)-5,10-methylenetetrahydrofolate <-> 2 oxidized ferredoxin + 5-methyltetrahydrofolate(2-)  (intracellular)
   Genes: spr0515

10. Trimethylsulfonium:tetrahydrofolate N-methyltransferase, EC 2.1.1.19
   H(+) + 5-methyltetrahydrofolate(2-) + dimethyl sulfide <-> trimethylsulfonium + (6S)-5,6,7,8-tetrahydrofolate  (intracellular)

11. 10-Formyltetrahydrofolate:5'-phosphoribosylglycinamide formyltransferase, EC 2.1.2.2
   H(+) + N(2)-formyl-N(1)-(5-phospho-D-ribosyl)glycinamide(2-) + (6S)-5,6,7,8-tetrahydrofolate <-> 10-formyltetrahydrofolate(2-) + N(1)-(5-phospho-D-ribosyl)glycinamide(1-)  (intracellular)
   Genes: spr0049 or spr0051 or spr1109 or MetaCyc_GJC8_56_MONOMER

12. 10-Formyltetrahydrofolate:5'-phosphoribosyl-5-amino-4-imidazolecarboxamide formyltransferase, EC 2.1.2.3
   10-formyltetrahydrofolate(2-) + 5-amino-1-(5-phospho-D-ribosyl)imidazole-4-carboxamide(2-) <-> 5-formamido-1-(5-phospho-D-ribosyl)imidazole-4-carboxamide(2-) + (6S)-5,6,7,8-tetrahydrofolate  (intracellular)
   Genes: spr0051 or spr0049 or spr1109 or MetaCyc_GJC8_58_MONOMER

13. 5,10-Methylenetetrahydrofolate:glycine hydroxymethyltransferase, EC 2.1.2.1
   (6R)-5,10-methylenetetrahydrofolate + H2O + glycine <-> L-serine + (6S)-5,6,7,8-tetrahydrofolate  (intracellular)
   Genes: spr0928 or MetaCyc_GJC8_940_MONOMER

14. R04326, EC 2.1.2.2
   H2O + N(1)-(5-phospho-D-ribosyl)glycinamide(1-) + (6R)-5,10-methenyltetrahydrofolate <-> 2 H(+) + N(2)-formyl-N(1)-(5-phospho-D-ribosyl)glycinamide(2-) + (6S)-5,6,7,8-tetrahydrofolate  (intracellular)
   Genes: spr0049

15. 10-Formyltetrahydrofolate:L-methionyl-tRNA N-formyltransferase, EC 2.1.2.9
   (6S)-5,6,7,8-tetrahydrofolate + N-formylmethionyl-tRNA(fMet) <-> 10-formyltetrahydrofolate(2-) + Met-tRNA(Met)  (intracellular)
   Genes: spr1580

16. 5,10-Methenyltetrahydrofolate 5-hydrolase (decyclizing), EC 3.5.4.9, 6.3.4.3
   H2O + (6R)-5,10-methenyltetrahydrofolate <-> H(+) + 10-formyltetrahydrofolate(2-)  (intracellular)
   Genes: spr0729 or MetaCyc_GJC8_736_MONOMER

17. Formate:tetrahydrofolate ligase (ADP-forming), EC 3.5.4.9, 6.3.4.3
   ATP + formate + (6S)-5,6,7,8-tetrahydrofolate <-> 10-formyltetrahydrofolate(2-) + ADP + phosphate  (intracellular)
   Genes: spr1109 or spr0049 or spr0051 or MetaCyc_GJC8_1120_MONOMER

18. 10-Formyltetrahydrofolate amidohydrolase, EC 3.5.1.10
   H2O + 10-formyltetrahydrofolate(2-) <-> H(+) + formate + (6S)-5,6,7,8-tetrahydrofolate  (intracellular)

19. 5,6,7,8-tetrahydrofolate:NAD+ oxidoreductase, EC 1.5.1.3
   2 H(+) + 2 NADH(2-) + folate <-> (6S)-5,6,7,8-tetrahydrofolate + 2 NAD(+)  (intracellular)
   Genes: spr1429

20. 5,10-methylenetetrahydrofolate:NAD+ oxidoreductase, EC 1.5.1.15, 1.5.1.5
   (6R)-5,10-methylenetetrahydrofolate + NAD(+) <-> NADH(2-) + (6R)-5,10-methenyltetrahydrofolate  (intracellular)
   Genes: spr0729 or MetaCyc_GJC8_736_MONOMER

21. 5,10-methylenetetrahydrofolate:NADP+ oxidoreductase, EC 1.5.1.5
   (6R)-5,10-methylenetetrahydrofolate + NADP(+) <-> (6R)-5,10-methenyltetrahydrofolate + NADPH  (intracellular)
   Genes: spr0729 or MetaCyc_GJC8_736_MONOMER

22. 5-Formyltetrahydrofolate cyclo-ligase (ADP-forming), EC 6.3.3.2
   H(+) + ATP + 5-Formyltetrahydrofolate <-> H(+) + (6R)-5,10-methenyltetrahydrofolate + ADP + phosphate  (intracellular)
   Genes: spr1905

23. 5-Formiminotetrahydrofolate ammonia-lyase (cyclizing), EC 4.3.1.4
   2 H(+) + 5-formimidoyltetrahydrofolate(2-) <-> NH4(+) + (6R)-5,10-methenyltetrahydrofolate  (intracellular)

24. S-aminomethyldihydrolipoylprotein:(6S)-tetrahydrofolate aminomethyltransferase (ammonia-forming), EC 2.1.2.10
   NH4(+) + dihydrolipoylprotein + (6R)-5,10-methylenetetrahydrofolate <-> (6S)-5,6,7,8-tetrahydrofolate + S(8)-aminomethyldihydrolipoylprotein  (intracellular)
   Genes: spr0928

25. 5,6,7,8-tetrahydrofolate:NADP+ oxidoreductase, EC 1.5.1.3
   2 H(+) + 2 NADPH + folate <-> 2 NADP(+) + (6S)-5,6,7,8-tetrahydrofolate  (intracellular)
   Genes: spr1429

26. 5,10-Methylenetetrahydrofolate:D-alanine 2-hydroxymethyltransferase, EC 2.1.2.7
   D-alanine zwitterion + (6R)-5,10-methylenetetrahydrofolate + H2O <-> 2-methylserine zwitterion + (6S)-5,6,7,8-tetrahydrofolate  (intracellular)
   Genes: spr0928

27. 5-Formiminotetrahydrofolate:glycine N-formiminotransferase, EC 2.1.2.4
   glycine + 5-formimidoyltetrahydrofolate(2-) <-> N-formimidoylglycine zwitterion + (6S)-5,6,7,8-tetrahydrofolate  (intracellular)
   Genes: MetaCyc_GJC8_1969_MONOMER